One subsystem of 126385.6 (emmamglass/ProbioticsAndWomensHealth), a genome-scale metabolic model of Providencia alcalifaciens: 8 reactions and 9 genes.
The model file names no subsystems; reactions are grouped by the subsystem or pathway that their identifiers have in BiGG, VMH, KEGG or MetaCyc, so a group may be only a fragment of its pathway.
Gene identifiers with a prefix, such as lmoi:VV02_16325, appear to be sequence matches in KEGG and can belong to other species.

reaction | equation | compartment | EC | gene rule | PMID
4-isopropenyl-7-methyloxepan-2-one lactonohydrolase | (4S,7R)-4-Isopropenyl-7-methyl-2-oxo-oxepanone + H2O -> (3S)-6-Hydroxy-3-isopropenyl-heptanoate + H+ | cytosol | 3.1.1.83 | lmoi:VV02_16325 or sok:D0B54_22665 or kphy:AOZ06_24390 or lmoi:VV02_08280 | -
Perillyl-alcohol:NAD+ oxidoreductase | Perillyl alcohol + NAD <-> Perillaldehyde + NADH + H+ | cytosol | 1.1.1.144 | ag:AAC25032 | -
limonene,NADPH:oxygen oxidoreductase | (+)-Limonene + NADPH + O2 + H+ -> Limonene oxide + H2O + NADP | cytosol | 1.14.13.107 | pdx:Psed_2538 | -
(S)-limonene,NADH:oxygen oxidoreductase | NADH + O2 + H+ + Limonene -> (4S)-Limonene-1,2-epoxide + H2O + NAD | cytosol | 1.14.13.107 | pdx:Psed_2538 | -
Limonene 1,2-Monooxygenase | NADH + O2 + H+ + (+)-Limonene -> H2O + NAD + Limonene oxide | cytosol | 1.14.13.107 | pdx:Psed_2538 | -
(S)-limonene,NADPH:oxygen oxidoreductase | NADPH + O2 + H+ + Limonene -> H2O + NADP + (4S)-Limonene-1,2-epoxide | cytosol | 1.14.13.107 | pdx:Psed_2538 | -
trans-2-Methyl-5-isopropylhexa-2,5-dienoyl-CoA hydro-lyase | trans-2-Methyl-5-isopropylhexa-2,5-dienoyl-CoA + H2O <-> 3-Hydroxy-2,6-dimethyl-5-methylene-heptanoyl-CoA | cytosol | 4.2.1.17 | pala:CO695_11510 or pala:CO695_01990 or pala:CO695_03790 | -
cis-2-Methyl-5-isopropylhexa-2,5-dienoyl-CoA hydro-lyase | cis-2-Methyl-5-isopropylhexa-2,5-dienoyl-CoA + H2O <-> 3-Hydroxy-2,6-dimethyl-5-methylene-heptanoyl-CoA | cytosol | 4.2.1.17 | pala:CO695_11510 or pala:CO695_01990 or pala:CO695_03790 | -

Genes: lmoi:VV02_16325, sok:D0B54_22665, kphy:AOZ06_24390, lmoi:VV02_08280, ag:AAC25032, pdx:Psed_2538, pala:CO695_11510, pala:CO695_01990, pala:CO695_03790

Subsystem: Limonene and pinene degradation